One subsystem of HalomonasProkkamodelV1 (EnuhBlaise/Halomonas-elongata-Genome-Scale-Model), a genome-scale metabolic model of an organism or community that the file does not name: 22 reactions and 19 genes.
The model file names no subsystems; reactions are grouped by the subsystem or pathway that their identifiers have in BiGG, VMH, KEGG or MetaCyc, so a group may be only a fragment of its pathway.

- N2-Acetyl-L-ornithine + H2O → Acetate + L Ornithine in the cytosol. Acetylornithine deacetylase (EC 3.5.1.14, 3.5.1.16), encoded by JKPJFFLP_02555.
- H2O + N6 Acetyl LL 2 6 diaminopimelate ⇌ LL-2,6-Diaminoheptanedioate + Acetate in the cytosol. N6 acetyl LL 2 6 diaminoheptanedioate amidohydrolase, encoded by JKPJFFLP_02667.
- Carbamoyl phosphate + L Ornithine ⇌ L-Citrulline + H+ + Phosphate in the cytosol. Ornithine carbamoyltransferase (EC 2.1.3.3), encoded by JKPJFFLP_01472.
- 2-Oxoglutarate + L Ornithine → L-Glutamate + L-Glutamate 5-semialdehyde in the cytosol. Ornithine transaminase (EC 2.6.1.13), encoded by JKPJFFLP_00979.
- L-Glutamate + N Acetyl L 2 amino 6 oxopimelate → 2-Oxoglutarate + N6 Acetyl LL 2 6 diaminopimelate in the cytosol. Acetyl L L diaminopimelate aminotransferase, encoded by JKPJFFLP_02666.
- L-Glutamate + 3-(Imidazol-4-yl)-2-oxopropyl phosphate → 2-Oxoglutarate + H+ + L-Histidinol phosphate in the cytosol. Histidinol phosphate transaminase (EC 2.6.1.9), encoded by JKPJFFLP_00395.
- Acetyl-CoA + H2O + 2,3,4,5-Tetrahydrodipicolinate → CoA + N Acetyl L 2 amino 6 oxopimelate in the cytosol. Tetrahydrodipicolinate acetyltransferase (EC 2.3.1.-, 2.3.1.89), encoded by JKPJFFLP_02668.
- L-Arginine + H2O → Urea + L Ornithine in the cytosol. Arginase (EC 3.5.3.1), encoded by JKPJFFLP_03034.
- (R)-2,3-Dihydroxy-3-methylpentanoate → H2O + R 2 Oxo 3 methylpentanoate in the cytosol. Dihydroxy acid dehydratase  2 3 dihydroxy 3 methylpentanoate, encoded by JKPJFFLP_01949.
- H2O + L-Isoleucine + NAD+ ⇌ H+ + NADH + Ammonium + R 2 Oxo 3 methylpentanoate in the cytosol. Isoleucine dehydrogenase (EC 1.4.1.20, 1.4.1.9), encoded by JKPJFFLP_00561.
- NAD+ + 3-Hydroxy-2-methylpropanoate → H+ + NADH + 2R 2 Methyl 3 oxopropanoate in the cytosol. 3 hydroxyisobutyrate dehydrogenase, encoded by JKPJFFLP_02078.
- L-Glutamine + 5-[(5-phospho-1-deoxyribulos-1-ylamino)methylideneamino]-1-(5-phosphoribosyl)imidazole-4-carboxamide → 5-Amino-1-(5-Phospho-D-ribosyl)imidazole-4-carboxamide + D-erythro-1-(Imidazol-4-yl)glycerol 3-phosphate + L-Glutamate + 2 H+ in the cytosol. Imidazole glycerol 3 phosphate synthase (EC 2.4.2.-, 4.1.3.-, 4.3.2.), encoded by JKPJFFLP_00968.
- D-erythro-1-(Imidazol-4-yl)glycerol 3-phosphate + H+ → H2O + 3-(Imidazol-4-yl)-2-oxopropyl phosphate in the cytosol. Imidazoleglycerol phosphate dehydratase (EC 4.2.1.19), encoded by JKPJFFLP_00971.
- CoA + NAD+ + S Methylmalonate semialdehyde → CO2 + NADH + Propanoyl-CoA in the cytosol. Methylmalonate semialdehyde dehydrogenase  acylating, encoded by JKPJFFLP_02364.
- H+ + H2O + 1-(5-Phosphoribosyl)-AMP → 1-(5-Phosphoribosyl)-5-[(5-phosphoribosylamino)methylideneamino]imidazole-4-carboxamide in the cytosol. Phosphoribosyl AMP cyclohydrolase (EC 3.5.4.19), encoded by JKPJFFLP_00967.
- L-Cysteate → CO2 + Taurine in the cytosol. Sulfinoalanine decarboxylase (EC 4.1.1.15, 4.1.1.29), no gene assigned.
- L-Cysteine + H2O → H+ + Hydrogen sulfide + Ammonium + Pyruvate in the cytosol. Tryptophanase  L cysteine (EC 4.4.1.1, 4.4.1.28, 4.4.1.8), encoded by JKPJFFLP_02865.
- L-Aspartate + 2-keto-4-methylthiobutyrate → L-Methionine + Oxaloacetate in the cytosol. 2 keto 4 methylthiobutyrate transamination, encoded by JKPJFFLP_02397.
- Hydrogen peroxide + L-Methionine → H2O + L methionine R oxide in the cytosol. L methionine R oxide  H2O2, encoded by JKPJFFLP_03831.
- Reduced thioredoxin + L methionine R oxide → H2O + L-Methionine + Oxidized thioredoxin in the cytosol. L methionine R oxide reductase  trdrd, encoded by JKPJFFLP_03831.
- Hydrogen peroxide + L-Methionine → H2O + L Methionine S oxide in the cytosol. L methionine S oxide reductase  H2O2, encoded by JKPJFFLP_03669.
- Reduced thioredoxin + L Methionine S oxide → H2O + L-Methionine + Oxidized thioredoxin in the cytosol. L methionine S oxide reductase  trdrd (EC 1.8.4.13, 1.8.4.14), encoded by JKPJFFLP_03669.

Subsystem: Amino acids and related molecules